filtered-Reactions.tbl (DriesClose/Validation-PaRMMoSaHN): L-phenylalanine degradation II (anaerobic)
Organism: an organism or community that the file does not name
3 reactions and 3 genes.

- 2-Oxoglutarate + L-Tryptophan <=> L-Glutamate + Indolepyruvate in the cytosol. L-Tryptophan:2-oxoglutarate aminotransferase (EC 2.6.1.1, 2.6.1.57, 2.6.1.27), encoded by NOEMGP_12130 or NOEMGP_22015.
- 2-Oxoglutarate + L-Phenylalanine <=> L-Glutamate + Phenylpyruvate in the cytosol. L-Phenylalanine:2-oxoglutarate aminotransferase (EC 2.6.1.1, 2.6.1.57, 2.6.1.27), encoded by NOEMGP_12130 or NOEMGP_18415 or NOEMGP_22015.
- 2-Oxoglutarate + 5-Hydroxy-L-tryptophan <=> L-Glutamate + 5-Hydroxyindolepyruvate in the cytosol. 5-Hydroxy-L-tryptophan:2-oxoglutarate aminotransferase (EC 2.6.1.1, 2.6.1.57, 2.6.1.27), encoded by NOEMGP_12130 or NOEMGP_22015.